Path2Models BMID000000141300: Pyrimidine metabolism
Organism: Cronobacter sakazakii (strain ATCC BAA-894)
83 reactions and 88 genes.
The model assigns no subsystems; reactions are grouped by the KEGG pathway of their KEGG reaction, so a group may be only a fragment of its pathway. Arrows are two-way because the pipeline did not curate directions.

- UDP + ADP ⇌ ATP + UMP(2-) in the intracellular. ATP:UMP phosphotransferase (EC 2.7.4.14, 2.7.4.22, 2.7.4.25, 2.7.4.4), encoded by ESA_03171 or ESA_02435 or MetaCyc_GJ80_2425_MONOMER or MetaCyc_GJ80_3161_MONOMER. KEGG R00158.
- uracil + 5-phosphoribosyl diphosphate ⇌ diphosphate(3-) + UMP(2-) in the intracellular. UMP:diphosphate phospho-alpha-D-ribosyltransferase (EC 2.4.2.9), encoded by ESA_00763 or MetaCyc_GJ80_757_MONOMER. KEGG R00966.
- orotate + 5-phosphoribosyl diphosphate ⇌ diphosphate(3-) + orotidine 5'-phosphate(3-) in the intracellular. Orotidine-5'-phosphate:diphosphate phospho-alpha-D-ribosyl-transferase (EC 2.4.2.10), encoded by ESA_04090 or MetaCyc_GJ80_4080_MONOMER. KEGG R01870.
- H(+) + orotidine 5'-phosphate(3-) ⇌ CO(2) + UMP(2-) in the intracellular. orotidine-5'-phosphate carboxy-lyase (UMP-forming) (EC 4.1.1.23), encoded by ESA_01579 or MetaCyc_GJ80_1574_MONOMER. KEGG R00965.
- H(+) + ADP + UMP(2-) ⇌ uridine + ATP in the intracellular. ATP:uridine 5'-phosphotransferase (EC 2.7.1.48), encoded by ESA_01152 or MetaCyc_GJ80_1147_MONOMER. KEGG R00964.
- 2 H(+) + UDP + UMP(2-) ⇌ UTP (3-) + uridine in the intracellular. UTP:uridine 5'-phosphotransferase (EC 2.7.1.48), encoded by ESA_01152. KEGG R00967.
- H(+) + uridine + GTP ⇌ H(+) + GDP(2-) + UMP(2-) in the intracellular. GTP:uridine 5'-phosphotransferase (EC 2.7.1.48), encoded by ESA_01152 or MetaCyc_GJ80_1147_MONOMER. KEGG R00968.
- H(+) + cytidine + GTP ⇌ H(+) + GDP(2-) + CMP in the intracellular. GTP:cytidine 5'-phosphotransferase (EC 2.7.1.-, 2.7.1.48), encoded by ESA_01152. KEGG R00517.
- 2 H(+) + UMP(2-) + IDP ⇌ uridine + ITP(3-) in the intracellular. ITP:uridine 5'-phosphotransferase (EC 2.7.1.48), encoded by ESA_01152. KEGG R00970.
- 2 H(+) + CMP + IDP ⇌ cytidine + ITP(3-) in the intracellular. ITP:cytidine 5'-phosphotransferase (EC 2.7.1.48), encoded by ESA_01152. KEGG R00962.
- H(+) + CMP + ADP ⇌ ATP + cytidine in the intracellular. ATP:cytidine 5'-phosphotransferase (EC 2.7.1.-, 2.7.1.48, 2.7.1.76), encoded by ESA_01152. KEGG R00513.
- 2 H(+) + UDP + CMP ⇌ UTP (3-) + cytidine in the intracellular. UTP:cytidine 5'-phosphotransferase (EC 2.7.1.48), encoded by ESA_01152. KEGG R00516.
- H(+) + CMP + dADP ⇌ dATP + cytidine in the intracellular. dATP:cytidine 5'-phosphotransferase (EC 2.7.1.48), encoded by ESA_01152. KEGG R01548.
- 2 H(+) + CMP + dGDP ⇌ cytidine + dGTP(3-) in the intracellular. dGTP:cytidine 5'-phosphotransferase (EC 2.7.1.48), encoded by ESA_01152. KEGG R02091.
- 2 H(+) + dTDP + CMP ⇌ cytidine + dTTP(3-) in the intracellular. dTTP:cytidine 5'-phosphotransferase (EC 2.7.1.48), encoded by ESA_01152. KEGG R02096.
- 2 H(+) + CMP + dCDP ⇌ cytidine + dCTP(3-) in the intracellular. dCTP:cytidine 5'-phosphotransferase (EC 2.7.1.48), encoded by ESA_01152. KEGG R02371.
- 2 H(+) + CMP + dUDP ⇌ cytidine + dUTP(3-) in the intracellular. dUTP:cytidine 5'-phosphotransferase (EC 2.7.1.48), encoded by ESA_01152. KEGG R02372.
- H2O + CMP ⇌ cytidine + phosphate in the intracellular. Cytidine-5'-monophosphate phosphohydrolase (EC 3.1.3.1, 3.1.3.2, 3.1.3.5), encoded by ESA_00547 or ESA_00928 or ESA_02784 or ESA_03378. KEGG R00511.
- H(+) + H2O + cytidine ⇌ NH4(+) + uridine in the intracellular. Cytidine aminohydrolase (EC 3.5.4.5), encoded by ESA_01092 or MetaCyc_GJ80_1087_MONOMER. KEGG R01878.
- H(+) + H2O + CTP(3-) ⇌ UTP (3-) + NH4(+) in the intracellular. CTP aminohydrolase (EC 3.5.4.13), encoded by ESA_01153. KEGG R00568.
- 2 H(+) + CTP(3-) + ADP + phosphate ⇌ UTP (3-) + NH4(+) + ATP in the intracellular. UTP:ammonia ligase (ADP-forming) (EC 6.3.4.2), encoded by ESA_00521. KEGG R00571.
- H(+) + H2O + cytosine ⇌ NH4(+) + uracil in the intracellular. Cytosine aminohydrolase (EC 3.5.4.1), encoded by ESA_03405. KEGG R00974.
- H(+) + H2O + dCTP(3-) ⇌ NH4(+) + dUTP(3-) in the intracellular. dCTP aminohydrolase (EC 3.5.4.13, 3.5.4.14), encoded by ESA_01153 or MetaCyc_GJ80_1148_MONOMER. KEGG R02325.
- 2 H(+) + dUDP + UMP(2-) ⇌ uridine + dUTP(3-) in the intracellular. dUTP:uridine 5'-phosphotransferase (EC 2.7.1.48), encoded by ESA_01152. KEGG R02332.
- thioredoxin disulfide + H2O + dUTP(3-) ⇌ UTP (3-) + thioredoxin in the intracellular. 2'-Deoxyuridine 5'-triphosphate:oxydized-thioredoxin 2'-oxidoreductase (EC 1.17.4.2), encoded by ESA_00260. KEGG R02023.
- thioredoxin + UDP ⇌ thioredoxin disulfide + H2O + dUDP in the intracellular. 2'-Deoxyuridine 5'-diphosphate:oxidized-thioredoxin 2'-oxidoreductase (EC 1.17.4.1), encoded by ESA_00590 or ESA_00591 or ESA_00966 or ESA_00967. KEGG R02018.
- H(+) + ATP + dUDP ⇌ dUTP(3-) + ADP in the intracellular. ATP:dUDP phosphotransferase (EC 2.7.4.6), encoded by ESA_00739 or MetaCyc_GJ80_734_MONOMER. KEGG R02331.
- H2O + dUTP(3-) ⇌ H(+) + diphosphate(3-) + dUMP in the intracellular. dUTP nucleotidohydrolase (EC 3.6.1.19, 3.6.1.23), encoded by ESA_04092 or ESA_00386 or MetaCyc_GJ80_4082_MONOMER. KEGG R02100.
- dUDP + ADP ⇌ dUMP + ATP in the intracellular. ATP:dUMP phosphotransferase (EC 2.7.4.14, 2.7.4.22, 2.7.4.25, 2.7.4.4, 2.7.4.9, 2.7.4.-), encoded by ESA_02246. KEGG R02098.
- H(+) + dUMP + ADP ⇌ ATP + 2'-deoxyuridine in the intracellular. ATP:deoxyuridine 5'-phosphotransferase (EC 2.7.1.21, 2.7.1.76), encoded by ESA_01538 or MetaCyc_GJ80_1533_MONOMER. KEGG R02099.
- H(+) + H2O + 2'-deoxycytidine ⇌ NH4(+) + 2'-deoxyuridine in the intracellular. Deoxycytidine aminohydrolase (EC 3.5.4.14, 3.5.4.5), encoded by ESA_01092 or MetaCyc_GJ80_1087_MONOMER. KEGG R02485.
- 2'-deoxyuridine + phosphate ⇌ uracil + 2-deoxy-alpha-D-ribose 1-phosphate(2-) in the intracellular. deoxyuridine:orthophosphate 2-deoxy-D-ribosyltransferase (EC 2.4.2.1, 2.4.2.2, 2.4.2.23, 2.4.2.4), encoded by ESA_03367 or ESA_03369 or MetaCyc_GJ80_3359_MONOMER. KEGG R02484.
- thymidine + phosphate ⇌ thymine + 2-deoxy-alpha-D-ribose 1-phosphate(2-) in the intracellular. thymidine:phosphate deoxy-alpha-D-ribosyltransferase (EC 2.4.2.2, 2.4.2.4), encoded by ESA_03369 or MetaCyc_GJ80_3359_MONOMER. KEGG R01570.
- H(+) + H2O + 5-methylcytosine ⇌ NH4(+) + thymine in the intracellular. 5-Methylcytosine aminohydrolase (EC 3.5.4.1), encoded by ESA_03405. KEGG R01411.
- H(+) + H2O + (Z)-3-aminoacrylate ⇌ NH4(+) + 3-oxopropanoate in the intracellular. R09983 (EC 3.5.1.-), encoded by ESA_02365. KEGG R09983.
- H(+) + 3-oxopropanoate + NADPH ⇌ NADP(+) + 3-hydroxypropanoate in the intracellular. 3-hydroxypropionate:NADP+ oxidoreductase (EC 1.1.1.-, 1.1.1.298), encoded by ESA_01758 or ESA_02366. KEGG R09289.
- H(+) + thioredoxin disulfide + NADPH ⇌ thioredoxin + NADP(+) in the intracellular. NADPH:oxidized-thioredoxin oxidoreductase (EC 1.6.4.5, 1.8.1.9), encoded by ESA_02451 or MetaCyc_GJ80_2442_MONOMER. KEGG R02016.
- thioredoxin + CTP(3-) ⇌ thioredoxin disulfide + H2O + dCTP(3-) in the intracellular. 2'-Deoxyuridine 5'-triphosphate:oxydized-thioredoxin 2'-oxidoreductase (EC 1.17.4.2), encoded by ESA_00260. KEGG R02022.
- 2 H(+) + dCDP + UMP(2-) ⇌ uridine + dCTP(3-) in the intracellular. dCTP:uridine 5'-phosphotransferase (EC 2.7.1.48), encoded by ESA_01152. KEGG R02327.
- H(+) + ATP + dCDP ⇌ dCTP(3-) + ADP in the intracellular. ATP:dCDP phosphotransferase (EC 2.7.4.6), encoded by ESA_00739 or MetaCyc_GJ80_734_MONOMER. KEGG R02326.
- diphosphate(3-) + DNA ⇌ dCTP(3-) + DNA in the intracellular. Deoxycytidine triphosphate:DNA deoxynucleotidyltransferase (DNA-directed) (EC 2.7.7.7), encoded by ESA_01398 or ESA_02245 or ESA_02688 or ESA_03124 or ESA_03157 or ESA_03380 or ESA_03446 or ESA_03465 or ESA_03975 or ESA_04040. KEGG R00377.
- diphosphate(3-) + DNA ⇌ dTTP(3-) + DNA in the intracellular. deoxythymidine triphosphate:DNA deoxynucleotidyltransferase (DNA-directed) (EC 2.7.7.7), encoded by ESA_01398 or ESA_02245 or ESA_02688 or ESA_03124 or ESA_03157 or ESA_03380 or ESA_03446 or ESA_03465 or ESA_03975 or ESA_04040. KEGG R00378.
- 2 H(+) + dTDP + UMP(2-) ⇌ uridine + dTTP(3-) in the intracellular. dTTP:uridine 5'-phosphotransferase (EC 2.7.1.48), encoded by ESA_01152. KEGG R02097.
- H(+) + dTDP + ATP ⇌ dTTP(3-) + ADP in the intracellular. ATP:dTDP phosphotransferase (EC 2.7.4.6), encoded by ESA_00739 or MetaCyc_GJ80_734_MONOMER. KEGG R02093.
- H(+) + dADP + UMP(2-) ⇌ dATP + uridine in the intracellular. dATP:uridine 5'-phosphotransferase (EC 2.7.1.48), encoded by ESA_01152. KEGG R01549.
- 2 H(+) + dGDP + UMP(2-) ⇌ uridine + dGTP(3-) in the intracellular. dGTP:uridine 5'-phosphotransferase (EC 2.7.1.48), encoded by ESA_01152. KEGG R01880.
- H2O + UMP(2-) ⇌ uridine + phosphate in the intracellular. Uridine 5'-monophosphate phosphohydrolase (EC 3.1.3.1, 3.1.3.2, 3.1.3.25, 3.1.3.31, 3.1.3.5, 3.1.4.16), encoded by ESA_00547 or ESA_00928 or ESA_02784 or ESA_03378. KEGG R00963.
- uridine + phosphate ⇌ uracil + alpha-D-ribose 1-phosphate(2-) in the intracellular. Uridine:phosphate alpha-D-ribosyltransferase (EC 2.4.2.2, 2.4.2.3), encoded by ESA_03729 or MetaCyc_GJ80_3718_MONOMER. KEGG R01876.
- H(+) + (Z)-3-ureidoacrylate peracid + flavin mononucleotide ⇌ uracil + FMNH2 + dioxygen in the intracellular. uracil,FMNH2:oxygen oxidoreductase (uracil hydroxylating, ring-opening) (EC 1.14.99.46), encoded by ESA_02361 or ESA_02367. KEGG R09936.
- thioredoxin + CDP ⇌ thioredoxin disulfide + H2O + dCDP in the intracellular. 2'-Deoxycytidine diphosphate:oxidized-thioredoxin 2'-oxidoreductase (EC 1.17.4.1), encoded by ESA_00590 or ESA_00591 or ESA_00966 or ESA_00967 or MetaCyc_GJ80_585_MONOMER or MetaCyc_GJ80_586_MONOMER or MetaCyc_GJ80_960_MONOMER or MetaCyc_GJ80_961_MONOMER. KEGG R02024.
- dCDP + ADP ⇌ dCMP(2-) + ATP in the intracellular. ATP:dCMP phosphotransferase (EC 2.7.4.14, 2.7.4.25, 2.7.4.-), encoded by ESA_02435 or MetaCyc_GJ80_2425_MONOMER. KEGG R01665.
- H2O + dCMP(2-) ⇌ 2'-deoxycytidine + phosphate in the intracellular. 2'-Deoxycytidine 5'-monophosphate phosphohydrolase (EC 3.1.3.-, 3.1.3.5), encoded by ESA_00547 or ESA_00928 or ESA_02784 or ESA_03378. KEGG R01664.
- H2O + dCDP ⇌ H(+) + dCMP(2-) + phosphate in the intracellular. dCDP nucleotidohydrolase (EC 3.6.1.12, 3.6.1.15, 3.6.1.19, 3.6.1.6, 3.6.1.9), encoded by ESA_02435. KEGG R01667.
- (6R)-5,10-methylenetetrahydrofolate + dUMP ⇌ dTMP + dihydrofolate(2-) in the intracellular. 5,10-Methylenetetrahydrofolate:dUMP C-methyltransferase (EC 2.1.1.45), encoded by ESA_00482 or MetaCyc_GJ80_477_MONOMER. KEGG R02101.
- dTDP + ADP ⇌ dTMP + ATP in the intracellular. ATP:dTMP phosphotransferase (EC 2.7.4.12, 2.7.4.9), encoded by ESA_02246 or MetaCyc_GJ80_2238_MONOMER. KEGG R02094.
- H2O + dTMP ⇌ thymidine + phosphate in the intracellular. Thymidylate 5'-phosphohydrolase (EC 3.1.3.35, 3.1.3.5), encoded by ESA_00547 or ESA_00928 or ESA_02784 or ESA_03378. KEGG R01569.
- H(+) + dTMP + ADP ⇌ ATP + thymidine in the intracellular. ATP:thymidine 5'-phosphotransferase (EC 2.7.1.21), encoded by ESA_01538 or MetaCyc_GJ80_1533_MONOMER. KEGG R01567.
- diphosphate(3-) + A 3'-phosphopolynucleotide ⇌ UTP (3-) + A 3'-phosphopolynucleotide in the intracellular. UTP:RNA uridylyltransferase (EC 2.7.7.48, 2.7.7.52, 2.7.7.6), encoded by ESA_00031 or ESA_03689 or ESA_03690 or ESA_04077. KEGG R00443.
- UDP + A 3'-phosphopolynucleotide ⇌ A 3'-phosphopolynucleotide + phosphate in the intracellular. polyribonucleotide:phosphate uridylyltransferase (EC 2.7.7.8), encoded by ESA_03557. KEGG R00438.
- A 3'-phosphopolynucleotide + CTP(3-) ⇌ diphosphate(3-) + A 3'-phosphopolynucleotide in the intracellular. CTP:RNA cytidylyltransferase (DNA-directed) (EC 2.7.7.48, 2.7.7.6), encoded by ESA_00031 or ESA_03689 or ESA_03690 or ESA_04077. KEGG R00442.
- CDP + A 3'-phosphopolynucleotide ⇌ A 3'-phosphopolynucleotide + phosphate in the intracellular. polyribonucleotide:phosphate cytidylyltransferase (EC 2.7.7.8), encoded by ESA_03557. KEGG R00440.
- H(+) + diphosphate(3-) + UMP(2-) ⇌ UTP (3-) + H2O in the intracellular. Uridine triphosphate pyrophosphohydrolase (EC 3.1.3.31, 3.1.4.1, 3.6.1.19, 3.6.1.23, 3.6.1.8, 3.6.1.9), encoded by ESA_00520 or ESA_00386. KEGG R00662.
- H(+) + UDP + ATP ⇌ UTP (3-) + ADP in the intracellular. ATP:UDP phosphotransferase (EC 2.7.4.6), encoded by ESA_00739 or MetaCyc_GJ80_734_MONOMER. KEGG R00156.
- 2 H(+) + CTP(3-) + ADP + L-glutamate + phosphate ⇌ UTP (3-) + H2O + ATP + L-glutamine zwitterion in the intracellular. UTP:L-glutamine amido-ligase (ADP-forming) (EC 6.3.4.2), encoded by ESA_00521 or MetaCyc_GJ80_517_MONOMER. KEGG R00573.
- H2O + 2 ATP + L-glutamine zwitterion + bicarbonate ⇌ 2 H(+) + carbamoyl phosphate(2-) + 2 ADP + L-glutamate + phosphate in the intracellular. hydrogen-carbonate:L-glutamine amido-ligase (ADP-forming, carbamate-phosphorylating) (EC 6.3.5.5), encoded by ESA_03297 or ESA_03298 or MetaCyc_GJ80_3287_MONOMER or MetaCyc_GJ80_3288_MONOMER. KEGG R00575.
- H(+) + N-carbamoyl-L-aspartate(2-) + phosphate ⇌ carbamoyl phosphate(2-) + L-aspartate(1-) in the intracellular. carbamoyl-phosphate:L-aspartate carbamoyltransferase (EC 2.1.3.2), encoded by ESA_03481 or ESA_03482 or MetaCyc_GJ80_3471_MONOMER or MetaCyc_GJ80_3472_MONOMER. KEGG R01397.
- H(+) + H(+) + UDP + phosphate ⇌ UTP (3-) + H2O in the intracellular. UTP phosphohydrolase (EC 3.1.3.31, 3.1.3.8, 3.6.1.15, 3.6.1.28, 3.6.1.3, 3.6.1.39, 3.6.1.5, 3.6.1.6, 3.6.1.9, 3.6.3.44, 3.6.4.1, 3.6.4.12, 3.6.4.13, 3.6.4.2, 3.6.4.8, 3.6.4.9), no gene assigned. KEGG R00159.
- H2O + CTP(3-) ⇌ H(+) + diphosphate(3-) + CMP in the intracellular. CTP diphosphohydrolase (diphosphate-forming) (EC 3.6.1.-, 3.6.1.19, 3.6.1.8), encoded by ESA_00520 or MetaCyc_GJ80_2154_MONOMER. KEGG R00515.
- H2O + UDP-D-glucose(2-) ⇌ 2 H(+) + UMP(2-) + alpha-D-glucose 1-phosphate(2-) in the intracellular. UDP-glucose glucophosphohydrolase (EC 3.6.1.45, 3.6.1.8, 3.6.1.9), encoded by ESA_00520. KEGG R00287.
- UDP + H2O ⇌ H(+) + UMP(2-) + phosphate in the intracellular. UDP phosphohydrolase (EC 3.1.3.31, 3.6.1.15, 3.6.1.22, 3.6.1.42, 3.6.1.5, 3.6.1.6, 3.6.1.9, 3.6.4.9), no gene assigned. KEGG R00155.
- orotate + succinate(2-) ⇌ (S)-dihydroorotate + fumarate(2-) in the intracellular. (S)-dihydroorotate:fumarate oxidoreductase (EC 1.3.98.1), encoded by ESA_02402 or MetaCyc_GJ80_2393_MONOMER. KEGG R01867.
- H2O + (S)-dihydroorotate ⇌ H(+) + N-carbamoyl-L-aspartate(2-) in the intracellular. (S)-dihydroorotate amidohydrolase (EC 3.5.2.3), encoded by ESA_00252 or ESA_02286 or MetaCyc_GJ80_2277_MONOMER. KEGG R01993.
- orotate + a quinol ⇌ a quinone + (S)-dihydroorotate in the intracellular. (S)-dihydroorotate:quinone oxidoreductase (EC 1.3.5.2), encoded by ESA_02402. KEGG R01868.
- H(+) + NADH(2-) + orotate ⇌ (S)-dihydroorotate + NAD(+) in the intracellular. (S)-dihydroorotate:NAD+ oxidoreductase (EC 1.3.1.14, 1.3.3.2, 1.3.99.11), encoded by ESA_02402 or MetaCyc_GJ80_2393_MONOMER. KEGG R01869.
- H2O + 2',3'-cyclic UMP ⇌ H(+) + 3'-UMP in the intracellular. 2',3'-Cyclic UMP 3'-nucleotidohydrolase (EC 3.1.4.16), encoded by ESA_00218. KEGG R03538.
- H2O + 2',3'-cyclic CMP ⇌ H(+) + 3'-CMP in the intracellular. 2',3'-Cyclic CMP 3'-nucleotidohydrolase (EC 3.1.4.16), encoded by ESA_00218. KEGG R03929.
- H2O + (Z)-3-ureidoacrylate peracid ⇌ H(+) + (Z)-3-aminoperacrylic acid + carbamate in the intracellular. (Z)-3-ureidoacrylate-peracid amidohydrolase (EC 3.5.1.-, 3.5.1.110), encoded by ESA_02363. KEGG R09947.
- (Z)-3-aminoperacrylic acid ⇌ (Z)-3-aminoacrylate in the intracellular. R09982, encoded by ESA_02364. KEGG R09982.
- H2O + (Z)-3-ureidoacrylate ⇌ H(+) + (Z)-3-aminoacrylate + carbamate in the intracellular. Ureidoacrylate amidohydrolase (EC 3.5.1.110), encoded by ESA_02363. KEGG R09980.
- H(+) + CDP + ATP ⇌ CTP(3-) + ADP in the intracellular. ATP:CDP phosphotransferase (EC 2.7.4.3, 2.7.4.6), encoded by ESA_00739 or MetaCyc_GJ80_734_MONOMER. KEGG R00570.
- H2O + CTP(3-) ⇌ H(+) + CDP + phosphate in the intracellular. CTP phosphohydrolase (EC 3.1.3.2, 3.1.3.8, 3.1.4.16, 3.1.4.37, 3.6.1.15, 3.6.1.28, 3.6.1.3, 3.6.1.5, 3.6.1.6, 3.6.1.9, 3.6.3.44, 3.6.4.1, 3.6.4.12, 3.6.4.13, 3.6.4.2, 3.6.4.8, 3.6.4.9), no gene assigned. KEGG R00569.
- CDP + ADP ⇌ ATP + CMP in the intracellular. ATP:CMP phosphotransferase (EC 2.7.4.14, 2.7.4.25, 2.7.4.3), encoded by ESA_02435 or MetaCyc_GJ80_2425_MONOMER. KEGG R00512.
- H2O + CDP ⇌ H(+) + CMP + phosphate in the intracellular. CDP phosphohydrolase (EC 3.1.3.2, 3.1.3.31, 3.1.4.16, 3.1.4.37, 3.6.1.15, 3.6.1.5, 3.6.1.6, 3.6.1.9, 3.6.4.9), no gene assigned. KEGG R00514.

Genes: ESA_00590, ESA_00591, ESA_00966, ESA_00967, ESA_03171, ESA_02435, MetaCyc_GJ80_2425_MONOMER, MetaCyc_GJ80_3161_MONOMER, ESA_03297, ESA_03298, MetaCyc_GJ80_3287_MONOMER, MetaCyc_GJ80_3288_MONOMER, ESA_03481, ESA_03482, MetaCyc_GJ80_3471_MONOMER, MetaCyc_GJ80_3472_MONOMER, ESA_00252, ESA_02286, MetaCyc_GJ80_2277_MONOMER, ESA_02402, MetaCyc_GJ80_2393_MONOMER, ESA_04090, MetaCyc_GJ80_4080_MONOMER, ESA_03557, ESA_00031, ESA_03689, ESA_03690, ESA_04077, ESA_00739, MetaCyc_GJ80_734_MONOMER, ESA_01153, ESA_00521, MetaCyc_GJ80_517_MONOMER, ESA_00763, MetaCyc_GJ80_757_MONOMER, ESA_01152, MetaCyc_GJ80_1147_MONOMER, ESA_00547, ESA_00928, ESA_02784, ESA_03378, ESA_03729, MetaCyc_GJ80_3718_MONOMER, ESA_01092, MetaCyc_GJ80_1087_MONOMER, ESA_03405, ESA_02451, MetaCyc_GJ80_2442_MONOMER, ESA_00260, MetaCyc_GJ80_585_MONOMER, MetaCyc_GJ80_586_MONOMER, MetaCyc_GJ80_960_MONOMER, MetaCyc_GJ80_961_MONOMER, MetaCyc_GJ80_1148_MONOMER, ESA_01398, ESA_02245, ESA_02688, ESA_03124, ESA_03157, ESA_03380, ESA_03446, ESA_03465, ESA_03975, ESA_04040, ESA_04092, ESA_00386, MetaCyc_GJ80_4082_MONOMER, ESA_02246, ESA_01538, MetaCyc_GJ80_1533_MONOMER, ESA_03367, ESA_03369, MetaCyc_GJ80_3359_MONOMER, ESA_00482, MetaCyc_GJ80_477_MONOMER, MetaCyc_GJ80_2238_MONOMER, ESA_01579, MetaCyc_GJ80_1574_MONOMER, ESA_00520, ESA_00218, MetaCyc_GJ80_2154_MONOMER, ESA_02361, ESA_02367, ESA_02363, ESA_01758, ESA_02366, ESA_02364, ESA_02365